Folate transport and metabolism - Burkholderia vietnamiensis LMG 10929
KEGG pathway bve04981
Organism: Burkholderia vietnamiensis LMG 10929 (Prokaryotes > Bacteria > Betaproteobacteria > Burkholderia)
Derived from the reference map by orthology, which does not show that the pathway is active here.
Class: Organismal Systems > Digestive system

Genes:
- AK36_2855: dihydrofolate reductase family protein [K00287; EC 1.5.1.3]
- metH (AK36_989): methionine synthase [K00548; EC 2.1.1.13]
- AK36_990: homocysteine S-methyltransferase family protein [K00548; EC 2.1.1.13]
- thyA (AK36_2852): thymidylate synthase [K00560; EC 2.1.1.45]
- glyA2 (AK36_3338): serine hydroxymethyltransferase 2 [K00600; EC 2.1.2.1]
- AK36_4764: beta-eliminating lyase family protein [K00600; EC 2.1.2.1]
- AK36_66: beta-eliminating lyase family protein [K00600; EC 2.1.2.1]
- AK36_880: 5-formyltetrahydrofolate cyclo-ligase [K01934; EC 6.3.3.2]
